One subsystem of AGORA2 Streptococcus mutans U2B, a genome-scale metabolic model of Streptococcus mutans U2B, version 2.01: 7 reactions and 11 genes.

- S-Alkyl-L-cysteine S-oxide <=> 2-aminoacrylic acid + Alkyl sulfenate in the cytosol. S-Alkyl-L-cysteine S-oxide alkyl-sulfenate-lyase, encoded by SMU101_RS03425 or WP_032497620.1.
- 2 Aryl thiol + Hydroperoxide <=> H2O + alcohol + Oxidized thiol-containing reductant (R-S-S-R) in the cytosol. thiol-containing-reductant:hydroperoxide oxidoreductase, encoded by ahpC [WP_002263620.1].
- Acetoacetate + Coenzyme M + NADP+ <=> CO2 + NADPH + 2-(2-Oxopropylthio)ethanesulfonate in the cytosol. 2-mercaptoethanesulfonate,acetoacetate:NADP+ oxidoreductase, encoded by WP_002262096.1.
- H2O + S-Methyl-3-phospho-1-thio-D-glycerate <=> H+ + S-Methyl-1-thio-D-glycerate + phosphate in the cytosol. S-Methyl-3-phospho-1-thio-D-glycerate phosphohydrolase, encoded by I6L88_RS03245 [WP_002263190.1] or SMU101_RS02840.
- H+ + NADPH + Oxidized thioredoxin <=> NADP+ + Reduced thioredoxin in the cytosol. Thioredoxin reductase (EC 1.8.1.9), encoded by SMU101_RS08600 or SMU101_RS08215.
- 2 Reduced glutathione + thiosulfate(2-) <=> Oxidized glutathione + Hydrogen sulfide + Sulfite in the cytosol. Thiosulfate thiol sulfurtransferase, encoded by WP_002262745.1 or I6L88_RS04155 [WP_002262287.1] or SMU101_RS07265.
- Hydrogen sulfide + 2 O2 => 2 H+ + sulfate in the cytosol. Hydrogen sulfide oxidation, no gene assigned.

Subsystem: Sulfur metabolism